Nucleotide salvage pathway in Shewanella sp. S7
Subsystem of Shewanella_sp_S7_bc7_testmultiplegenomes (TheMEMOLab/SalmonMicrobialGenomeAtlas_SMGA), a genome-scale metabolic model of Shewanella sp. S7. It holds 4 reactions and 4 genes.

reaction | equation | compartment | EC | gene rule | PMID
ADPT: Adenine Phosphoribosyltransferase | Adenine + 5-Phospho-alpha-D-ribose 1-diphosphate => AMP + Diphosphate | cytosol | 2.4.2.7, 2.4.2.8 | Shewanella_sp._S7_bc7__testmultiplegenomes.RAST.CDS.734 | -
GUAPRT: Guanine Phosphoribosyltransferase | Guanine + 5-Phospho-alpha-D-ribose 1-diphosphate => GMP + Diphosphate | cytosol | 2.4.2.22, 2.4.2.7, 2.4.2.8 | Shewanella_sp._S7_bc7__testmultiplegenomes.RAST.CDS.1759 or Shewanella_sp._S7_bc7__testmultiplegenomes.RAST.CDS.3472 | -
HXPRT: Hypoxanthine Phosphoribosyltransferase (Hypoxanthine) | Hypoxanthine + 5-Phospho-alpha-D-ribose 1-diphosphate => IMP + Diphosphate | cytosol | 2.4.2.8 | Shewanella_sp._S7_bc7__testmultiplegenomes.RAST.CDS.3472 or Shewanella_sp._S7_bc7__testmultiplegenomes.RAST.CDS.1759 | -
UPPRT: uracil phosphoribosyltransferase | 5-Phospho-alpha-D-ribose 1-diphosphate + uracil => Diphosphate + UMP | cytosol | 2.4.2.9 | Shewanella_sp._S7_bc7__testmultiplegenomes.RAST.CDS.4378 | -

Genes: Shewanella_sp._S7_bc7__testmultiplegenomes.RAST.CDS.734, Shewanella_sp._S7_bc7__testmultiplegenomes.RAST.CDS.1759, Shewanella_sp._S7_bc7__testmultiplegenomes.RAST.CDS.3472, Shewanella_sp._S7_bc7__testmultiplegenomes.RAST.CDS.4378